# De Novo Triacylglycerol Biosynthesis TG(20:3(5Z,8Z,11Z)/20:4(5Z,8Z,11Z,14Z)/24:1(15Z)) (SMP0023251, PW024126)

Organism: Homo sapiens
Category: Metabolic

## Reactions
1. NADH + Dihydroxyacetone phosphate + Hydrogen Ion => NAD + Glycerol 3-phosphate; catalysed by Glycerol-3-phosphate dehydrogenase [NAD(+)], cytoplasmic (GPD1)
2. Meadoyl-CoA + Glycerol 3-phosphate => Coenzyme A + LPA(20:3(5Z,8Z,11Z)/0:0); catalysed by Glycerol-3-phosphate acyltransferase 1, mitochondrial (GPAM)
3. Arachidonyl-CoA + LPA(20:3(5Z,8Z,11Z)/0:0) => Coenzyme A + PA(20:3(5Z,8Z,11Z)/20:4(5Z,8Z,11Z,14Z)); catalysed by 1-acyl-sn-glycerol-3-phosphate acyltransferase alpha (AGPAT1)
4. PA(20:3(5Z,8Z,11Z)/20:4(5Z,8Z,11Z,14Z)) + Water => DG(20:3(5Z,8Z,11Z)/20:4(5Z,8Z,11Z,14Z)/0:0) + Phosphate; catalysed by Phosphatidate phosphatase LPIN1 (LPIN1)
5. Nervonoyl-CoA + DG(20:3(5Z,8Z,11Z)/20:4(5Z,8Z,11Z,14Z)/0:0) => Coenzyme A + TG(20:3(5Z,8Z,11Z)/20:4(5Z,8Z,11Z,14Z)/24:1(15Z)); catalysed by Diacylglycerol O-acyltransferase 1 (DGAT1)

## Linked pathways
Glycolysis via Dihydroxyacetone phosphate

## Proteins
Glycerol-3-phosphate acyltransferase 1, mitochondrial (GPAM, Q9HCL2); Glycerol-3-phosphate dehydrogenase [NAD(+)], cytoplasmic (GPD1, P21695); 1-acyl-sn-glycerol-3-phosphate acyltransferase alpha (AGPAT1, Q99943); Diacylglycerol O-acyltransferase 1 (DGAT1, O75907); Phosphatidate phosphatase LPIN1 (LPIN1, Q14693)

## Metabolites
Arachidonyl-CoA; Coenzyme A; DG(20:3(5Z,8Z,11Z)/20:4(5Z,8Z,11Z,14Z)/0:0); Dihydroxyacetone phosphate; Glycerol 3-phosphate; Hydrogen Ion; LPA(20:3(5Z,8Z,11Z)/0:0); Meadoyl-CoA; NAD; NADH; Nervonoyl-CoA; PA(20:3(5Z,8Z,11Z)/20:4(5Z,8Z,11Z,14Z)); Phosphate; TG(20:3(5Z,8Z,11Z)/20:4(5Z,8Z,11Z,14Z)/24:1(15Z)); Water

## Description
A triglyceride (TG, triacylglycerol, TAG, or triacylglyceride) is an ester derived from glycerol and three fatty acids. Triglycerides are the main constituents of body fat in humans and other animals, as well as vegetable fat. They are also present in the blood to enable the bidirectional transference of adipose fat and blood glucose from the liver, and are a major component of human skin oils. (Wikipedia) De novo biosynthesis of triglycerides is also known as the phosphatidic acid pathway, and it is mainly associated with the liver and adipose tissue. All membrane-localized enzymes are coloured dark green in the image. First, dihydroxyacetone phosphate (or glycerone phosphate) from glycolysis is used by the cytosolic enzyme glycerol-3-phosphate dehydrogenase [NAD(+)] to synthesize sn-glycerol 3-phosphate. Second, the mitochondrial outer membrane enzyme glycerol-3-phosphate acyltransferase esterifies an acyl-group to the sn-1 position of sn-glycerol 3-phosphate to form 1-acyl-sn-glycerol 3-phosphate (lysophosphatidic acid or LPA). The next three steps are localized to the endoplasmic reticulum membrane. The enzyme 1-acyl-sn-glycerol-3-phosphate acyltransferase converts LPA into phosphatidic acid (1,2-diacyl-sn-glycerol 3-phosphate) by esterifying an acyl-group to the sn-2 position of the glycerol backbone. Next, magnesium-dependent phosphatidate phosphatase catalyzes the conversion of phosphatidic acid into diacylglycerol. Last, the enzyme diacylglycerol O-acyltransferase synthesizes triacylglycerol from diacylglycerol and a fatty acyl-CoA.

## References
PMID 18238778, PMID 21873652, PMID 16214399, PMID 8944226, PMID 24549054, PMID 7772607, PMID 14702039, PMID 17974005